L-tyrosine degradation V (Stickland reaction) in an organism or community that the file does not name
Subsystem of Cecum.out.p_ctg.gfa.seq.fa.len.linear.fa.bin.852 (ParkinsonLab/ChickenGIT_modeling), a genome-scale metabolic model of an organism or community that the file does not name. It holds 12 reactions and 4 genes.

1. L-Tryptophan:2-oxoglutarate aminotransferase, EC 2.6.1.1, 2.6.1.57, 2.6.1.27
   2-Oxoglutarate + L-Tryptophan <-> L-Glutamate + Indolepyruvate  (cytosol)
   Genes: sequence_2_423879_425054 or sequence_4_140657_141871

2. 5-Hydroxy-L-tryptophan:2-oxoglutarate aminotransferase, EC 2.6.1.1, 2.6.1.57, 2.6.1.27
   2-Oxoglutarate + 5-Hydroxy-L-tryptophan <-> L-Glutamate + 5-Hydroxyindolepyruvate  (cytosol)
   Genes: sequence_2_423879_425054 or sequence_4_140657_141871

3. Indolelactate:NAD+ oxidoreductase, EC 1.1.1.110, 1.1.1.222
   NAD + Indolelactate <-> H+ + NADH + Indolepyruvate  (cytosol)
   Genes: sequence_2_338828_337842

4. Phenyllactate:NAD+ oxidoreductase, EC 1.1.1.110, 1.1.1.222
   NAD + PLCT <-> H+ + NADH + Phenylpyruvate  (cytosol)
   Genes: sequence_2_338828_337842

5. Phenyllactate:NADP+ oxidoreductase, EC 1.1.1.110, 1.1.1.222
   NADP + PLCT <-> H+ + NADPH + Phenylpyruvate  (cytosol)
   Genes: sequence_2_338828_337842

6. 4-hydroxyphenyllactate:NAD+ oxidoreductase, EC 1.1.1.110, 1.1.1.222
   NAD + HPL <-> H+ + NADH + p-hydroxyphenylpyruvate  (cytosol)
   Genes: sequence_2_338828_337842

7. (R)-3-(4-hydroxyphenyl)lactate:NAD+ 2-oxidoreductase, EC 1.1.1.110, 1.1.1.222
   NAD + (R)-3-(4-Hydroxyphenyl)lactate <-> H+ + NADH + p-hydroxyphenylpyruvate  (cytosol)
   Genes: sequence_2_338828_337842

8. 4-Hydroxyphenyllactate:NADP+ oxidoreductase, EC 1.1.1.110, 1.1.1.222
   NADP + HPL <-> H+ + NADPH + p-hydroxyphenylpyruvate  (cytosol)
   Genes: sequence_2_338828_337842

9. (R)-3-(4-hydroxyphenyl)lactate:NADP+ 2-oxidoreductase, EC 1.1.1.110, 1.1.1.222
   NADP + (R)-3-(4-Hydroxyphenyl)lactate <-> H+ + NADPH + p-hydroxyphenylpyruvate  (cytosol)
   Genes: sequence_2_338828_337842

10. 3-(aryl)acrylate reductase, EC 1.3.8.15
   ETF-Reduced + (E)-Cinnamate -> H+ + ETF-Oxidized + Phenylpropanoate  (cytosol)
   Genes: sequence_3_74694_75860

11. 3-(aryl)acrylate reductase, EC 1.3.8.15
   ETF-Reduced + (2E)-3-(1H-indol-3-yl)prop-2-enoate -> H+ + ETF-Oxidized + 3-(1H-indol-3-yl)propanoate  (cytosol)
   Genes: sequence_3_74694_75860

12. 3-(aryl)acrylate reductase, EC 1.3.8.15
   ETF-Reduced + 4-Coumarate -> H+ + ETF-Oxidized + Phloretate  (cytosol)
   Genes: sequence_3_74694_75860

Genes: sequence_2_423879_425054, sequence_4_140657_141871, sequence_2_338828_337842, sequence_3_74694_75860